One subsystem of B_fragilis_NCTC9343 (cumbof/muODE), a genome-scale metabolic model of an organism or community that the file does not name: 42 reactions and 2 genes.

- ATP + D-Glucose -> H+ + ADP + D-glucose-6-phosphate in the cytosol. ATP:D-glucose 6-phosphotransferase (EC 2.7.1.1, 2.7.1.2), encoded by NC_003228_3_484.
- Glucose-1-phosphate <-> D-glucose-6-phosphate in the cytosol. alpha-D-Glucose 1-phosphate 1,6-phosphomutase (EC 5.4.2.2), encoded by NC_003228_3_1327.
- D-Glucose + ITP -> H+ + D-glucose-6-phosphate + IDP in the cytosol. ITP:D-glucose 6-phosphotransferase (EC 2.7.1.1, 2.7.1.2), encoded by NC_003228_3_484.
- ATP + D-Fructose -> H+ + ADP + D-fructose-6-phosphate in the cytosol. ATP:D-fructose 6-phosphotransferase (EC 2.7.1.1, 2.7.1.2), encoded by NC_003228_3_484.
- D-Fructose + ITP -> H+ + IDP + D-fructose-6-phosphate in the cytosol. ITP:D-fructose 6-phosphotransferase (EC 2.7.1.1, 2.7.1.2), encoded by NC_003228_3_484.
- Ribose 1-phosphate <-> ribose-5-phosphate in the cytosol. D-Ribose 1,5-phosphomutase (EC 5.4.2.2), encoded by NC_003228_3_1327.
- D-Glucose + dATP -> H+ + D-glucose-6-phosphate + dADP in the cytosol. dATP:D-glucose 6-phosphotransferase (EC 2.7.1.1, 2.7.1.2), encoded by NC_003228_3_484.
- D-Fructose + dATP -> H+ + D-fructose-6-phosphate + dADP in the cytosol. dATP:D-fructose 6-phosphotransferase (EC 2.7.1.1, 2.7.1.2), encoded by NC_003228_3_484.
- ATP + D-Mannose -> H+ + ADP + D-mannose-6-phosphate in the cytosol. ATP:D-mannose 6-phosphotransferase (EC 2.7.1.1, 2.7.1.2), encoded by NC_003228_3_484.
- ITP + D-Mannose -> H+ + IDP + D-mannose-6-phosphate in the cytosol. ITP:D-mannose 6-phosphotransferase (EC 2.7.1.1, 2.7.1.2), encoded by NC_003228_3_484.
- dATP + D-Mannose -> H+ + D-mannose-6-phosphate + dADP in the cytosol. dATP:D-mannose 6-phosphotransferase (EC 2.7.1.1, 2.7.1.2), encoded by NC_003228_3_484.
- beta-D-Glucose + ATP -> H+ + ADP + beta-D-Glucose 6-phosphate in the cytosol. ATP:beta-D-glucose 6-phosphotransferase (EC 2.7.1.1, 2.7.1.2), encoded by NC_003228_3_484.
- Glucose-1-phosphate <-> beta-D-Glucose 6-phosphate in the cytosol. alpha-D-glucose 1,6-phosphomutase (EC 5.4.2.2), encoded by NC_003228_3_1327.
- ATP + GLUM -> H+ + ADP + D-Glucosamine phosphate in the cytosol. ATP:D-glucosamine 6-phosphotransferase (EC 2.7.1.1, 2.7.1.2), encoded by NC_003228_3_484.
- ITP + GLUM -> H+ + IDP + D-Glucosamine phosphate in the cytosol. ITP:D-glucosamine 6-phosphotransferase (EC 2.7.1.1, 2.7.1.2), encoded by NC_003228_3_484.
- dATP + GLUM -> H+ + D-Glucosamine phosphate + dADP in the cytosol. dATP:D-glucosamine 6-phosphotransferase (EC 2.7.1.1, 2.7.1.2), encoded by NC_003228_3_484.
- ATP + D-Hexose -> ADP + D-Hexose 6-phosphate in the cytosol. ATP:D-hexose 6-phosphotransferase (EC 2.7.1.1, 2.7.1.2), encoded by NC_003228_3_484.
- ITP + D-Hexose -> IDP + D-Hexose 6-phosphate in the cytosol. ITP:D-hexose 6-phosphotransferase (EC 2.7.1.1, 2.7.1.2), encoded by NC_003228_3_484.
- dATP + D-Hexose -> dADP + D-Hexose 6-phosphate in the cytosol. dATP:D-hexose 6-phosphotransferase (EC 2.7.1.1, 2.7.1.2), encoded by NC_003228_3_484.
- ATP + Sorbitol -> H+ + ADP + Sorbitol 6-phosphate in the cytosol. ATP:D-hexose 6-phosphotransferase (EC 2.7.1.1, 2.7.1.2), encoded by NC_003228_3_484.
- ITP + Sorbitol -> H+ + IDP + Sorbitol 6-phosphate in the cytosol. ITP:D-hexose 6-phosphotransferase (EC 2.7.1.1, 2.7.1.2), encoded by NC_003228_3_484.
- dATP + Sorbitol -> H+ + dADP + Sorbitol 6-phosphate in the cytosol. dATP:D-hexose 6-phosphotransferase (EC 2.7.1.1, 2.7.1.2), encoded by NC_003228_3_484.
- alpha-D-Hexose 1-phosphate <-> alpha-D-Hexose 6-phosphate in the cytosol. alpha-D-Hexose 1-phosphate 1,6-phosphomutase (EC 5.4.2.2), encoded by NC_003228_3_1327.
- ITP + ALPHA-D-GLUCOSE -> H+ + IDP + 6-O-phosphonato-alpha-D-glucopyranose in the cytosol. ITP:D-glucose 6-phosphotransferase (EC 2.7.1.1, 2.7.1.2), encoded by NC_003228_3_484.
- beta-D-Glucose + ITP -> H+ + IDP + beta-D-Glucose 6-phosphate in the cytosol. ITP:D-glucose 6-phosphotransferase (EC 2.7.1.1, 2.7.1.2), encoded by NC_003228_3_484.
- ATP + D-Fructose -> H+ + ADP + 6-O-phosphonato-beta-D-fructofuranose in the cytosol. ATP:D-fructose 6-phosphotransferase (EC 2.7.1.1, 2.7.1.2), encoded by NC_003228_3_484.
- D-Fructose + ITP -> H+ + IDP + 6-O-phosphonato-beta-D-fructofuranose in the cytosol. ITP:D-fructose 6-phosphotransferase (EC 2.7.1.1, 2.7.1.2), encoded by NC_003228_3_484.
- Ribose 1-phosphate <-> alpha-D-Ribose 5-phosphate in the cytosol. D-Ribose 1,5-phosphomutase (EC 5.4.2.2), encoded by NC_003228_3_1327.
- dATP + ALPHA-D-GLUCOSE -> H+ + dADP + 6-O-phosphonato-alpha-D-glucopyranose in the cytosol. dATP:D-glucose 6-phosphotransferase (EC 2.7.1.1, 2.7.1.2), encoded by NC_003228_3_484.
- beta-D-Glucose + dATP -> H+ + dADP + beta-D-Glucose 6-phosphate in the cytosol. dATP:D-glucose 6-phosphotransferase (EC 2.7.1.1, 2.7.1.2), encoded by NC_003228_3_484.
- D-Fructose + dATP -> H+ + dADP + 6-O-phosphonato-beta-D-fructofuranose in the cytosol. dATP:D-fructose 6-phosphotransferase (EC 2.7.1.1, 2.7.1.2), encoded by NC_003228_3_484.
- ATP + ALPHA-D-MANNOSE -> H+ + ADP + D-mannose-6-phosphate in the cytosol. ATP:D-mannose 6-phosphotransferase (EC 2.7.1.1, 2.7.1.2), encoded by NC_003228_3_484.
- ATP + beta-D-Mannose -> H+ + ADP + D-mannose-6-phosphate in the cytosol. ATP:D-mannose 6-phosphotransferase (EC 2.7.1.1, 2.7.1.2), encoded by NC_003228_3_484.
- ITP + ALPHA-D-MANNOSE -> H+ + IDP + D-mannose-6-phosphate in the cytosol. ITP:D-mannose 6-phosphotransferase (EC 2.7.1.1, 2.7.1.2), encoded by NC_003228_3_484.
- ITP + beta-D-Mannose -> H+ + IDP + D-mannose-6-phosphate in the cytosol. ITP:D-mannose 6-phosphotransferase (EC 2.7.1.1, 2.7.1.2), encoded by NC_003228_3_484.
- dATP + ALPHA-D-MANNOSE -> H+ + D-mannose-6-phosphate + dADP in the cytosol. dATP:D-mannose 6-phosphotransferase (EC 2.7.1.1, 2.7.1.2), encoded by NC_003228_3_484.
- dATP + beta-D-Mannose -> H+ + D-mannose-6-phosphate + dADP in the cytosol. dATP:D-mannose 6-phosphotransferase (EC 2.7.1.1, 2.7.1.2), encoded by NC_003228_3_484.
- ATP + ALPHA-D-GLUCOSE -> H+ + ADP + 6-O-phosphonato-alpha-D-glucopyranose in the cytosol. ATP:alpha-D-glucose 6-phosphotransferase (EC 2.7.1.1, 2.7.1.2), encoded by NC_003228_3_484.
- ATP + beta-D-Glucosamine -> H+ + ADP + D-Glucosamine phosphate in the cytosol. ATP:D-glucosamine 6-phosphotransferase (EC 2.7.1.1, 2.7.1.2), encoded by NC_003228_3_484.
- ITP + beta-D-Glucosamine -> H+ + IDP + D-Glucosamine phosphate in the cytosol. ITP:D-glucosamine 6-phosphotransferase (EC 2.7.1.1, 2.7.1.2), encoded by NC_003228_3_484.
- dATP + beta-D-Glucosamine -> H+ + D-Glucosamine phosphate + dADP in the cytosol. dATP:D-glucosamine 6-phosphotransferase (EC 2.7.1.1, 2.7.1.2), encoded by NC_003228_3_484.
- ATP + FRUCTOSE -> H+ + ADP + 6-O-phosphonato-beta-D-fructofuranose in the cytosol. ATP:D-fructose 6-phosphotransferase (EC 2.7.1.1, 2.7.1.2), encoded by NC_003228_3_484.

Genes: NC_003228_3_484, NC_003228_3_1327

Subsystem: glucose and glucose-1-phosphate degradation